One subsystem of 37923.24 (emmamglass/ProbioticsAndWomensHealth), a genome-scale metabolic model of Rothia kristinae: 5 reactions and 8 genes.
The model file names no subsystems; reactions are grouped by the subsystem or pathway that their identifiers have in BiGG, VMH, KEGG or MetaCyc, so a group may be only a fragment of its pathway.
The model names genes by KEGG entries, such as msm:MSMEG_6616. These are probably homologs, not this organism's own genes.

1. 2-phenyl-1,3-propanediol monocarbamate:NAD+ oxidoreductase, EC 1.1.1.1
   2-Phenyl-1,3-propanediol monocarbamate + NAD <-> 3-Carbamoyl-2-phenylpropionaldehyde + NADH + H+  (cytosol)
   Genes: msm:MSMEG_6616 or kod:HBK84_06505 or bri:FDF13_06840 or halr:EFA46_010005 or ncl:C5F47_08205 or mdx:BTO20_12475

2. 4-hydroxy-5-phenyltetrahydro-1,3-oxazin-2-one:NAD+ oxidoreductase, EC 1.1.1.1
   4-Hydroxy-5-phenyltetrahydro-1,3-oxazin-2-one + NAD -> 5-Phenyl-1,3-oxazinane-2,4-dione + NADH + H+  (cytosol)
   Genes: msm:MSMEG_6616 or kod:HBK84_06505 or bri:FDF13_06840 or halr:EFA46_010005 or ncl:C5F47_08205 or mdx:BTO20_12475

3. alcophosphamide:NAD+ oxidoreductase, EC 1.1.1.1
   Aldophosphamide + NADH + H+ <-> Alcophosphamide + NAD  (cytosol)
   Genes: msm:MSMEG_6616 or kod:HBK84_06505 or bri:FDF13_06840 or halr:EFA46_010005 or ncl:C5F47_08205 or mdx:BTO20_12475

4. 4-Glutathionyl Cyclophosphamide Hydrolase, EC 2.5.1.18
   GSH + Aldophosphamide <-> 4-Glutathionyl cyclophosphamide + H2O  (cytosol)
   Genes: rsn:RSPO_c02379

5. tamoxifen,NADPH:oxygen oxidoreductase (N-oxide-forming), EC 1.14.13.8
   Tamoxifen + NADPH + O2 <-> Tamoxifen N-oxide + H2O + NADP  (cytosol)
   Genes: kit:CFP65_0598

Genes: msm:MSMEG_6616, kod:HBK84_06505, bri:FDF13_06840, halr:EFA46_010005, ncl:C5F47_08205, mdx:BTO20_12475, rsn:RSPO_c02379, kit:CFP65_0598

Subsystem: Drug metabolism - cytochrome P450